Cardiolipin Biosynthesis CL(i-13:0/i-17:0/18:2(9Z,11Z)/i-17:0) (SMP0058518, PW059443)

Organism: Homo sapiens
Category: Disease

Summary
Cardiolipin (CL) is an important component of the inner mitochondrial membrane where it constitutes about 20% of the total lipid composition. It is essential for the optimal function of numerous enzymes that are involved in mitochondrial energy metabolism. (Wikipedia) Cardiolipin biosynthesis occurs mainly in the mitochondria, but there also exists an alternative synthesis route for CDP-diacylglycerol that takes place in the endoplasmic reticulum. This second route may supplement this pathway. All membrane-localized enzymes are coloured dark green in the image. First, dihydroxyacetone phosphate (or glycerone phosphate) from glycolysis is used by the cytosolic enzyme glycerol-3-phosphate dehydrogenase [NAD(+)] to synthesize sn-glycerol 3-phosphate. Second, the mitochondrial outer membrane enzyme glycerol-3-phosphate acyltransferase esterifies an acyl-group to the sn-1 position of sn-glycerol 3-phosphate to form 1-acyl-sn-glycerol 3-phosphate (lysophosphatidic acid or LPA). Third, the enzyme 1-acyl-sn-glycerol-3-phosphate acyltransferase converts LPA into phosphatidic acid (PA or 1,2-diacyl-sn-glycerol 3-phosphate) by esterifying an acyl-group to the sn-2 position of the glycerol backbone. PA is then transferred to the inner mitochondrial membrane to continue cardiolipin synthesis. Fourth, magnesium-dependent phosphatidate cytidylyltransferase catalyzes the conversion of PA into CDP-diacylglycerol. Fifth, CDP-diacylglycerol--glycerol-3-phosphate 3-phosphatidyltransferase synthesizes phosphatidylglycerophosphate (PGP). Sixth, phosphatidylglycerophosphatase and protein-tyrosine phosphatase dephosphorylates PGP to form phosphatidylglycerol (PG). Last, cardiolipin synthase catalyzes the synthesis of cardiolipin by transferring a phosphatidyl group from a second CDP-diacylglycerol to PG. It requires a divalent metal cation cofactor. Newly synthesized cardiolipins undergo remodeling, a process carried out by the enzyme tafazzin. A mutated tafazzin gene disrupts this post-synthetic remodeling and causes Barth syndrome (BTHS), an X-linked human disease (PMID: 16973164). BTHS patients seem to lack acyl specificity and consequently, many potential cardiolipin species can exist (PMID: 16226238).

Proteins
Phosphatidate cytidylyltransferase 2 (CDS2, O95674); Cardiolipin synthase (CRLS1, Q9UJA2); CDP-diacylglycerol--glycerol-3-phosphate 3-phosphatidyltransferase, mitochondrial (PGS1, Q32NB8); Glycerol-3-phosphate acyltransferase 1, mitochondrial (GPAM, Q9HCL2); Glycerol-3-phosphate dehydrogenase [NAD(+)], cytoplasmic (GPD1, P21695); Phosphatidylglycerophosphatase and protein-tyrosine phosphatase 1 (PTPMT1, Q8WUK0); 1-acyl-sn-glycerol-3-phosphate acyltransferase epsilon (AGPAT5, Q9NUQ2)

Metabolites
CDP-DG(18:2(9Z,11Z)/i-17:0); CDP-DG(i-13:0/i-17:0); CL(i-13:0/i-17:0/18:2(9Z,11Z)/i-17:0); Coenzyme A; Cytidine monophosphate; Cytidine triphosphate; Dihydroxyacetone phosphate; Glycerol 3-phosphate; Hydrogen Ion; Isoheptadecanoyl-CoA; Isotridecanoyl-CoA; LPA(i-13:0/0:0); NAD; NADH; PA(i-13:0/i-17:0); PG(i-13:0/i-17:0); PGP(i-13:0/i-17:0); Phosphate; Pyrophosphate; Water

Steps
1. NADH + Dihydroxyacetone phosphate + Hydrogen Ion => NAD + Glycerol 3-phosphate; catalysed by Glycerol-3-phosphate dehydrogenase [NAD(+)], cytoplasmic (GPD1)
2. Isotridecanoyl-CoA + Glycerol 3-phosphate => Coenzyme A + LPA(i-13:0/0:0); catalysed by Glycerol-3-phosphate acyltransferase 1, mitochondrial (GPAM)
3. LPA(i-13:0/0:0) + Isoheptadecanoyl-CoA => Coenzyme A + PA(i-13:0/i-17:0); catalysed by 1-acyl-sn-glycerol-3-phosphate acyltransferase epsilon (AGPAT5)
4. Cytidine triphosphate + PA(i-13:0/i-17:0) => CDP-DG(i-13:0/i-17:0) + Pyrophosphate; catalysed by Phosphatidate cytidylyltransferase 2 (CDS2); EC 2.7.7.41
5. CDP-DG(i-13:0/i-17:0) + Glycerol 3-phosphate => Cytidine monophosphate + PGP(i-13:0/i-17:0); catalysed by CDP-diacylglycerol--glycerol-3-phosphate 3-phosphatidyltransferase, mitochondrial (PGS1); EC 2.7.8.5
6. Water + PGP(i-13:0/i-17:0) => PG(i-13:0/i-17:0) + Phosphate; catalysed by Phosphatidylglycerophosphatase and protein-tyrosine phosphatase 1 (PTPMT1)
7. PG(i-13:0/i-17:0) + CDP-DG(18:2(9Z,11Z)/i-17:0) => Cytidine monophosphate + CL(i-13:0/i-17:0/18:2(9Z,11Z)/i-17:0); catalysed by Cardiolipin synthase (CRLS1)

Linked pathways
Glycolysis via Dihydroxyacetone phosphate

References
PMID 16678169, PMID 21173190, PMID 22409430, PMID 18238778, PMID 16460752, PMID 24549054, PMID 7772607, PMID 14702039, PMID 17974005